Lysine Metabolism in Mus musculus
Subsystem of RAW264_7_v2 (chebaleksandr/MACROPHAGE_BI_2018), a genome-scale metabolic model of Mus musculus. It holds 12 reactions and 8 genes.

1. 2-Oxoadipate:lipoamde 2-oxidoreductase(decarboxylating and acceptor-succinylating) (mitochondria) (2OXOADOXm), EC 1.2.1.52, 1.2.4.2, 1.8.1.4
   2-Oxoadipate + CoA + NAD+ -> CO2 + Glutaryl-CoA + NADH  (mitochondrion)
   Genes: (Ogdh) and (Dld and Pdhx) and (Dlst) or (Ogdh) and (Dld and Pdhx) and (Dlst)

2. AAPSAS
   H2O + H+ + 2;3;4;5-Tetrahydropyridine-2-carboxylate -> L-2-Aminoadipate 6-semialdehyde  (cytoplasm)

3. L-aminoadipate-semialdehyde dehydrogenase (NADH) (AASAD3), EC 1.2.1.31
   L-2-Aminoadipate 6-semialdehyde + H2O + NAD+ -> L-2-Aminoadipate + 2 H+ + NADH  (cytoplasm)

4. L-2-aminoadipate shuttle (cytosol/mitochondria) (2AMADPTm)
   L-2-Aminoadipate [cytoplasm] + 2-Oxoglutarate [mitochondrion] <-> L-2-Aminoadipate [mitochondrion] + 2-Oxoglutarate [cytoplasm]
   Genes: Slc25a21

5. AATAi
   L-2-Aminoadipate + 2-Oxoglutarate -> 2-Oxoadipate + L-Glutamate  (cytoplasm)
   Genes: (Aadat) or (Aadat)

6. L-lysine oxidase, peroxisomal (LYSOXp), EC 1.4.3.14
   H2O + L-Lysine + O2 -> 6-Amino-2-oxohexanoate + Hydrogen peroxide + Ammonium  (peroxisome)

7. PPD2CSPp
   6-Amino-2-oxohexanoate -> delta1-Piperideine-2-carboxylate + H2O  (peroxisome)

8. Delta1-piperideine-2-carboxylate reductase, perixosomal (1PPDCRp), EC 1.5.1.1, 1.5.1.21
   delta1-Piperideine-2-carboxylate + H+ + NADH -> L-Pipecolate + NAD+  (peroxisome)

9. L-pipecolate oxidase, peroxisomal (LPCOXp), EC 1.5.3.7
   L-Pipecolate + O2 -> Hydrogen peroxide + H+ + 2;3;4;5-Tetrahydropyridine-2-carboxylate  (peroxisome)
   Genes: Pipox

10. Saccharopine dehydrogenase (NADP, L-lysine forming), mitochondrial (SACCD3m), EC 1.5.1.8
   2-Oxoglutarate + H+ + L-Lysine + NADPH -> H2O + NADP+ + L-Saccharopine  (mitochondrion)
   Genes: Aass

11. Saccharopine dehydrogenase (NAD, L-glutamate forming), mitochondrial (SACCD4m), EC 1.5.1.10, 1.5.1.9
   H2O + NADP+ + L-Saccharopine -> L-2-Aminoadipate 6-semialdehyde + L-Glutamate + H+ + NADPH  (mitochondrion)
   Genes: Aass

12. L-aminoadipate-semialdehyde dehydrogenase (NADH), mitochondrial (AASAD3m), EC 1.2.1.31
   L-2-Aminoadipate 6-semialdehyde + H2O + NAD+ -> L-2-Aminoadipate + 2 H+ + NADH  (mitochondrion)

Genes: Slc25a21, Ogdh, Dld, Pdhx, Dlst, Aadat, Pipox, Aass